AGORA2 Enterococcus faecalis RM3817: Vitamin B12 metabolism
Organism: Enterococcus faecalis RM3817
11 reactions and 1 gene.

1. Cobinamide adenyltransferase (CBIAT), EC 2.5.1.17
   ATP + Cobinamide + proton ⇌ Adenosyl cobinamide + triphosphate(5-)  (cytosol)

2. Adenosyl cobinamide kinase (ADOCBIK), EC 2.7.1.156
   Adenosyl cobinamide + ATP → Adenosyl cobinamide phosphate + ADP + proton  (cytosol)

3. Adenosyl cobinamide phosphate guanyltransferase (ACBIPGT), EC 2.7.1.156
   Adenosyl cobinamide phosphate + GTP + proton → Adenosine-GDP-cobinamide + Diphosphate  (cytosol)

4. Adenosylcobalamin 5-phosphate synthase (ADOCBLS), EC 3.1.3.73
   Adenosine-GDP-cobinamide + N1-(alpha-D-ribosyl)-5,6-dimethylbenzimidazole → Adenosylcobalamin + GMP + proton  (cytosol)

5. Oxygen Independent coproporphyrinogen-III oxidase (CPPPGO2), EC 1.3.99.22
   2 S-Adenosyl-L-methionine + Coproporphyrinogen III → 2 Carbon dioxide + 2 5-Deoxyadenosine + 2 L-methionine + Protoporphyrinogen IX  (cytosol)

6. protoporphyrinogen oxidase (anaerobic) (PPPGO3), EC 1.3.3.4
   3 Fumarate + Protoporphyrinogen IX → Protoporphyrin + 3 Succinate  (cytosol)

7. cob(I)yrinic acid a,c-diamide adenosyltransferase (CYRDAAT), EC 2.5.1.17
   ATP + Cob(I)yrinate a,c diamide + proton → Adenosyl cobyrinate diamide + triphosphate(5-)  (cytosol)
   Genes: 1158674.3.1206_31.peg

8. alpha-ribazole 5-phosphate phosphatase (RZ5PP), EC 3.1.3.-
   N1-(5-Phospho-alpha-D-ribosyl)-5,6-dimethylbenzimidazole + Water → hydrogenphosphate + N1-(alpha-D-ribosyl)-5,6-dimethylbenzimidazole  (cytosol)

9. uroporphyrinogen methyltransferase (UPP3MT), EC 2.1.1.107
   2 S-Adenosyl-L-methionine + Uroporphyrinogen III → 2 S-Adenosyl-L-homocysteine + dihydrosirohydrochlorin + proton  (cytosol)

10. sirohydrochlorin dehydrogenase (NAD) (SHCHD2), EC 1.3.1.76, 2.1.1.107
   dihydrosirohydrochlorin + Nicotinamide adenine dinucleotide → proton + Nicotinamide adenine dinucleotide - reduced + sirohydrochlorin  (cytosol)

11. sirohydrochlorin ferrochelatase (SHCHF), EC 2.1.1.107, 1.3.1.76, 4.99.1.4
   Fe2+ + sirohydrochlorin → 3 proton + Siroheme  (cytosol)